One subsystem of KBase model GCF_001315015.1, a genome-scale metabolic model of Azospirillum brasilense: 6 reactions and 6 genes.
The model file names no subsystems; reactions are grouped by the subsystem or pathway that their identifiers have in BiGG, VMH, KEGG or MetaCyc, so a group may be only a fragment of its pathway.

1. ATP:4-amino-5-hydroxymethyl-2-methylpyrimidine 5-phosphotransferase, EC 2.7.1.49
   ATP + Toxopyrimidine ⇌ ADP + H+ + 4-Amino-5-phosphomethyl-2-methylpyrimidine  (cytosol)
   Genes: AMK58_RS05995
   KEGG R03471

2. ATP:4-amino-2-methyl-5-phosphomethylpyrimidine phosphotransferase, EC 2.7.4.7
   ATP + H+ + 4-Amino-5-phosphomethyl-2-methylpyrimidine ⇌ ADP + 4-Amino-2-methyl-5-diphosphomethylpyrimidine  (cytosol)
   Genes: AMK58_RS05995
   KEGG R04509

3. 2-methyl-4-amino-5-hydroxymethylpyrimidine-diphosphate:4-methyl-5-(2-phosphoethyl)-thiazole 2-methyl-4-aminopyridine-5-methenyltransferase, EC 2.5.1.3
   4-Methyl-5--2-phosphoethyl-thiazole + 4-Amino-2-methyl-5-diphosphomethylpyrimidine ⇌ PPi + Thiamine phosphate  (cytosol)
   Genes: AMK58_RS06985 and AMK58_RS09365
   KEGG R03223

4. ATP:thiamin-phosphate phosphotransferase, EC 2.7.4.16
   ATP + H+ + Thiamine phosphate ⇌ ADP + TPP  (cytosol)
   Genes: AMK58_RS08300
   KEGG R00617

5. glycine oxidase, EC 1.4.3.19
   Glycine → 3 H+ + Iminoglycine  (cytosol)
   Genes: AMK58_RS27130
   KEGG R07463

6. 1-Deoxy-D-xylulose-5-phosphate pyruvate-lyase (carboxylating), EC 2.2.1.7
   Pyruvate + H+ + Glyceraldehyde3-phosphate → CO2 + 1-deoxy-D-xylulose5-phosphate  (cytosol)
   Genes: AMK58_RS15560
   KEGG R05636

Subsystem: Thiamine metabolism